Drug metabolism in Escherichia coli MS 115 1
Subsystem of AGORA2 Escherichia coli MS 115 1, a genome-scale metabolic model of Escherichia coli MS 115 1, version 2.01. It holds 185 reactions and 4 genes.

1. 1-hydroxy S-ibuprofen beta-glucuronidase (1HIBUP_S_GLCAASE)
   1-hydroxy S-ibuprofen-glucuronide + H2O → 1-hydroxy S-ibuprofen + D-glucuronate + H+  (cytosol)
   Genes: 749537.3.4706_56.peg

2. 1-OH-midazolam-glucuronide beta-glucuronidase (1HMDGLUC_GLCAASE)
   1-OH-midazolam-glucuronide + H2O → 1-OH-midazolam + D-glucuronate  (cytosol)
   Genes: 749537.3.4706_56.peg

3. 2-hydroxy-atorvastatin-acyl-glucuronide beta-glucuronidase (2HATVACIDGLUC_GLCAASE)
   2-hydroxy-atorvastatin-acyl-glucuronide + H2O → 2-hydroxy-atorvastatin-acid / ortho-hydroxy-atorvastatin acid + D-glucuronate + H+  (cytosol)
   Genes: 749537.3.4706_56.peg

4. 2-hydroxy-atorvastatin-lactone-glucuronide beta-glucuronidase (2HATVLACGLUC_GLCAASE)
   2-hydroxy-atorvastatin-lactone-glucuronide + H2O → 2-hydroxy-atorvastatin-lactone / ortho-hydroxy-atorvastatin lactone + D-glucuronate  (cytosol)
   Genes: 749537.3.4706_56.peg

5. 2-hydroxy-S-ibuprofen beta-glucuronidase (2HIBUP_S_GLCAASE)
   2-hydroxy S-ibuprofen-glucuronide + H2O → 2-hydroxy-S-ibuprofen + D-glucuronate + H+  (cytosol)
   Genes: 749537.3.4706_56.peg

6. 2-Hydroxy Carbamazepine Glucuronide beta-glucuronidase (2OH_CBZ_GLC_GLCAASE)
   2-Hydroxy Carbamazepine Glucuronide + H2O → 2-Hydroxycarbamazepine + D-glucuronate  (cytosol)
   Genes: 749537.3.4706_56.peg

7. 2-Hydroxymetronidazole Glucuronide beta-glucuronidase (2OH_MTZ_GLC_GLCAASE)
   2-Hydroxymetronidazole Glucuronide + H2O → 2-Hydroxymetronidazole + D-glucuronate  (cytosol)
   Genes: 749537.3.4706_56.peg

8. 3-hydroxy S-ibuprofen beta-glucuronidase (3HIBUP_S_GLCAASE)
   3-hydroxy S-ibuprofen-glucuronide + H2O → 3-hydroxy S-ibuprofen + D-glucuronate + H+  (cytosol)
   Genes: 749537.3.4706_56.peg

9. 3-Hydroxy Carbamazepine Glucuronide beta-glucuronidase (3OH_CBZ_GLC_GLCAASE)
   3-Hydroxy Carbamazepine Glucuronide + H2O → 3-Hydroxycarbamazepine + D-glucuronate  (cytosol)
   Genes: 749537.3.4706_56.peg

10. 3-Hydroxydesloratadine Glucuronide beta-glucuronidase (3OH_DLOR_GLC_GLCAASE)
   3-Hydroxydesloratadine Glucuronide + H2O → 3-Hydroxydesloratadine + D-glucuronate  (cytosol)
   Genes: 749537.3.4706_56.peg

11. 3-Hydroxy N-Desethylamiodarone Glucuronide (3-Hydroxy_MDEA_Glc) (M15) beta-glucuronidase (3OH_MDEA_GLC_GLCAASE)
   3-Hydroxy N-Desethylamiodarone Glucuronide (3-Hydroxy_MDEA_Glc) (M15) + H2O → 3-Hydroxy N-Desethylamiodarone (3-Hydroxy_MDEA) (M8) + D-glucuronate  (cytosol)
   Genes: 749537.3.4706_56.peg

12. 3-Hydroxymorphinan O-Glucuronide beta-glucuronidase (3OH_MXN_GLC_GLCAASE)
   3-Hydroxymorphinan O-Glucuronide + H2O → 3-Hydroxymorphinan + D-glucuronate  (cytosol)
   Genes: 749537.3.4706_56.peg

13. 4-Dehydroxytempol 1-O-Glucuronide beta-glucuronidase (4DH_TPNO_1GLC_GLCAASE)
   4-Dehydroxytempol 1-O-Glucuronide + H2O → 4-Dehydroxytempol + D-glucuronate + H+  (cytosol)
   Genes: 749537.3.4706_56.peg

14. 4-OH-midazolam-glucuronide beta-glucuronidase (4HMDGLUC_GLCAASE)
   4-OH-midazolam-glucuronide + H2O → 4-OH-midazolam + D-glucuronate  (cytosol)
   Genes: 749537.3.4706_56.peg

15. 4-Hydroxydiclofenac Glucuronide beta-glucuronidase (4OH_DCF_GLC_GLCAASE)
   4-Hydroxydiclofenac Glucuronide + H2O → 4-Hydroxydiclofenac + D-glucuronate + H+  (cytosol)
   Genes: 749537.3.4706_56.peg

16. 4-Hydroxybenzyl Ketoprofen Glucuronide beta-glucuronidase (4OH_KP_GLC_GLCAASE)
   4-Hydroxybenzyl Ketoprofen Glucuronide + H2O → 4-Hydroxybenzyl Ketoprofen + D-glucuronate + H+  (cytosol)
   Genes: 749537.3.4706_56.peg

17. 4-Hydroxy Levamisole Glucuronide beta-glucuronidase (4OH_LEVOLE_GLC_GLCAASE)
   4-Hydroxy Levamisole Glucuronide + H2O → 4-Hydroxy Levamisole (M1) + D-glucuronate  (cytosol)
   Genes: 749537.3.4706_56.peg

18. 4-Hydroxymethamphetamine Glucuronide beta-glucuronidase (4OH_METH_GLC_GLCAASE)
   4-Hydroxymethamphetamine Glucuronide + H2O → 4-Hydroxymethamphetamine + D-glucuronate + H+  (cytosol)
   Genes: 749537.3.4706_56.peg

19. 4-Hydroxypropranolol Glucuronide beta-glucuronidase (4OH_PROPL_GLC_GLCAASE)
   4-Hydroxypropranolol Glucuronide + H2O → 4-Hydroxypropanolol + D-glucuronate  (cytosol)
   Genes: 749537.3.4706_56.peg

20. 4-Hydroxy Triazolam Glucuronide beta-glucuronidase (4OH_TRZ_GLC_GLCAASE)
   4-Hydroxy Triazolam Glucuronide + H2O → 4-Hydroxytriazolam + D-glucuronate  (cytosol)
   Genes: 749537.3.4706_56.peg

21. 4-Hydroxyvoriconazole Glucuronide beta-glucuronidase (4OH_VCZ_GLC_GLCAASE)
   4-Hydroxyvoriconazole Glucuronide + H2O → 4-Hydroxyvoriconazole + D-glucuronate + H+  (cytosol)
   Genes: 749537.3.4706_56.peg

22. Dihydrouracil Dehydrogenase (NADP) (5,6-dihydro-fluorouracil) (56DFURADH)
   5,6-Dihydro-5-fluorouracil + NADP+ ⇌ 5-Fluorouracil + H+ + NADPH  (cytosol)
   Genes: 749537.3.2427_36.peg

23. 5-hydroxy-fluvastatin-glucuronide beta-glucuronidase (5OHFVSGLU_GLCAASE)
   5-hydroxy-fluvastatin-glucuronide + H2O → 5-hydroxy-fluvastatin + D-glucuronate  (cytosol)
   Genes: 749537.3.4706_56.peg

24. 5-Hydroxy-Sulfapyridine-O-Glucuronide beta-glucuronidase (5OH_SULFP_GLC_GLCAASE)
   5-Hydroxy-Sulfapyridine-O-Glucuronide + H2O → 5-Hydroxy-Sulfapyridine + D-glucuronate + H+  (cytosol)
   Genes: 749537.3.4706_56.peg

25. 6-beta-OH-gliclazide-glucuronide beta-glucuronidase (6BHGLZGLC_GLCAASE)
   6-beta-OH-gliclazide-glucuronide + H2O → 6-beta-OH-gliclazide + D-glucuronate  (cytosol)
   Genes: 749537.3.4706_56.peg

26. 6-hydroxy-fluvastatin-glucuronide beta-glucuronidase (6OHFVSGLU_GLCAASE)
   6-hydroxy-fluvastatin-glucuronide + H2O → 6-hydroxy-fluvastatin + D-glucuronate  (cytosol)
   Genes: 749537.3.4706_56.peg

27. 7-beta-OH-gliclazide beta-glucuronidase (7BHGLZ_GLCAASE)
   7-beta-OH-gliclazide-glucuronide + H2O → 7-beta-OH-gliclazide + D-glucuronate  (cytosol)
   Genes: 749537.3.4706_56.peg

28. 7-hydroxy-Efavirenz Glucuronide beta-glucuronidase (7OH_EFV_GLC_GLCAASE)
   7-hydroxy-Efavirenz Glucuronide + H2O → 7-hydroxy-Efavirenz + D-glucuronate + H+  (cytosol)
   Genes: 749537.3.4706_56.peg

29. 8 14-Dihydroxyefavirenz Glucuronide beta-glucuronidase (814DIOH_EFV_GLC_GLCAASE)
   8,14-Dihydroxyefavirenz Glucuronide + H2O → 8,14-Dihydroxyefavirenz + D-glucuronate + H+  (cytosol)
   Genes: 749537.3.4706_56.peg

30. 8-hydroxy-Efavirenz Glucuronide beta-glucuronidase (8OH_EFV_GLC_GLCAASE)
   8-hydroxy-Efavirenz Glucuronide + H2O → 8-hydroxy-Efavirenz + D-glucuronate + H+  (cytosol)
   Genes: 749537.3.4706_56.peg

31. 5-aminosalicylic acid acetylation (AC5ASAc)
   5-Aminosalicylic Acid (Mesalamine) + Acetyl-CoA → N-Acetyl-5-Aminosalicylic Acid + CoA  (cytosol)
   Genes: 749537.3.2514_48.peg

32. Acetaminophen glucuronide beta-glucuronidase (ACMPGLU_GLCAASE)
   Acetaminophen glucuronide + H2O → acetaminophen/ paracetamol + D-glucuronate  (cytosol)
   Genes: 749537.3.4706_56.peg

33. Acetaminophen Glucuronide beta-glucuronidase (ACMP_GLC_GLCAASE)
   Acetaminophen Glucuronide + H2O → acetaminophen/ paracetamol + D-glucuronate  (cytosol)
   Genes: 749537.3.4706_56.peg

34. Acetyl 4-Aminobenzoylglycine Glucuronide beta-glucuronidase (AC_AMN_B_GLY_GLC_GLCAASE)
   Acetyl 4-Aminobenzoylglycine Glucuronide + H2O → Acetyl 4-Aminobenzoylglycine + D-glucuronate  (cytosol)
   Genes: 749537.3.4706_56.peg

35. Glycerone Phosphate Phosphohydrolase (Fostamatinib), periplasmatic (ALKP_R788epp)
   O2 [periplasm] + R788 (Fostamatinib) [periplasm] → CO2 [periplasm] + H+ [cytosol] + phosphate [cytosol] + R406 [periplasm]

36. 4-Hydroxyalprazolam Glucuronide beta-glucuronidase (ALPZ_4OH_GLC_GLCAASE)
   4-Hydroxyalprazolam Glucuronide + H2O → 4-Hydroxyalprazolam + D-glucuronate  (cytosol)
   Genes: 749537.3.4706_56.peg

37. Alpha-Hydroxyalprazolam Glucuronide beta-glucuronidase (ALPZ_AOH_GLC_GLCAASE)
   Alpha-Hydroxyalprazolam Glucuronide + H2O → Alpha-Hydroxyalprazolam + D-glucuronate  (cytosol)
   Genes: 749537.3.4706_56.peg

38. Desmethylalfentanil Glucuronide (AM14 Glucuronide) beta-glucuronidase (AM14_GLC_GLCAASE)
   Desmethylalfentanil Glucuronide (AM14 Glucuronide) + H2O → Desmethylalfentanil (AM14) + D-glucuronate + H+  (cytosol)
   Genes: 749537.3.4706_56.peg

39. AM1c-glucuronide (cyclosporine) beta-glucuronidase (AM1CGLC_GLCAASE)
   AM1c-glucuronide (cyclosporine) + H2O → AM1c (cyclosporine) + D-glucuronate  (cytosol)
   Genes: 749537.3.4706_56.peg

40. N-(4-Hydroxyphenyl)Propanamide Glucuronide (AM5 Glucuronide) beta-glucuronidase (AM5_GLC_GLCAASE)
   N-(4-Hydroxyphenyl)Propanamide Glucuronide (AM5 Glucuronide) + H2O → N-(4-Hydroxyphenyl)Propanamide (AM5) + D-glucuronate + H+  (cytosol)
   Genes: 749537.3.4706_56.peg

41. Desmethylnoralfentanil Glucuronide (AM6 Glucuronide) beta-glucuronidase (AM6_GLC_GLCAASE)
   Desmethylnoralfentanil Glucuronide (AM6 Glucuronide) + H2O → Desmethylnoralfentanil (AM6) + D-glucuronate + H+  (cytosol)
   Genes: 749537.3.4706_56.peg

42. Carboxylamiodarone Glucuronide (M19) beta-glucuronidase (AMIO_C_GLC_GLCAASE)
   Carboxylamiodarone Glucuronide (M19) + H2O → Carboxylamiodarone (M12) + D-glucuronate + H+  (cytosol)
   Genes: 749537.3.4706_56.peg

43. Amiodarone Glucuronide (M16) beta-glucuronidase (AMIO_GLC_GLCAASE)
   Amiodarone Glucuronide (M16) + H2O → Amiodarone + D-glucuronate + H+  (cytosol)
   Genes: 749537.3.4706_56.peg

44. Amantadine M6 Glucuronide beta-glucuronidase (AMNTD_M6_GLC_GLCAASE)
   Amantadine M6 Glucuronide + H2O → Oxidation Product Of M3 M6 + D-glucuronate  (cytosol)
   Genes: 749537.3.4706_56.peg

45. 4-Aminobenzoylglycine Glucuronide beta-glucuronidase (AMN_B_GLY_GLC_GLCAASE)
   4-Aminobenzoylglycine Glucuronide + H2O → 4-Aminobenzoylglycine + D-glucuronate  (cytosol)
   Genes: 749537.3.4706_56.peg

46. atorvastatin-acyl-glucuronide / G2 beta-glucuronidase (ATVACYLGLUC_GLCAASE)
   atorvastatin-acyl-glucuronide / G2 → atorvastatin-lactone + D-glucuronate  (cytosol)
   Genes: 749537.3.4706_56.peg

47. atorvastatin-ether-glucuronide -G1 beta-glucuronidase (ATVETHGLUC_GLCAASE)
   atorvastatin-ether-glucuronide -G1 + 2 H2O → atorvastatin-acid + 2 D-glucuronate  (cytosol)
   Genes: 749537.3.4706_56.peg

48. atorvastatin-lactone-ether-glucuronide / G3 beta-glucuronidase (ATVLACGLUC_GLCAASE)
   atorvastatin-lactone-ether-glucuronide / G3 + H2O → atorvastatin-lactone + D-glucuronate  (cytosol)
   Genes: 749537.3.4706_56.peg

49. Bis-(P-Hydroxy-Phenyl)-Pyridyl-2-Methane Glucuronide beta-glucuronidase (BHPM_GLC_GLCAASE)
   Bis-(P-Hydroxy-Phenyl)-Pyridyl-2-Methane Glucuronide + H2O → (Bis-(P-Hydroxyphenyl)-Pyridyl-2-Methane + D-glucuronate + H+  (cytosol)
   Genes: 749537.3.4706_56.peg

50. BILR M10 beta-glucuronidase (BILR_M10_GLCAASE)
   BILR M10 + H2O → BILR 355 + D-glucuronate + H+  (cytosol)
   Genes: 749537.3.4706_56.peg

51. BILR M12 beta-glucuronidase (BILR_M12_GLCAASE)
   BILR M12 + H2O → BILR M7 + D-glucuronate + H+  (cytosol)
   Genes: 749537.3.4706_56.peg

52. BILR M15 beta-glucuronidase (BILR_M15_GLCAASE)
   BILR M15 + H2O → BILR M14 + D-glucuronate + H+  (cytosol)
   Genes: 749537.3.4706_56.peg

53. BILR M16 beta-glucuronidase (BILR_M16_GLCAASE)
   BILR M16 + H2O → BILR 355 + D-glucuronate + H+  (cytosol)
   Genes: 749537.3.4706_56.peg

54. Bosentan Glucuronide beta-glucuronidase (BSN_GLC_GLCAASE)
   Bosentan Glucuronide + H2O → Bosentan + D-glucuronate + H+  (cytosol)
   Genes: 749537.3.4706_56.peg

55. Benzoic Acid Glucuronide beta-glucuronidase (BZ_GLC_GLCAASE)
   Benzoic Acid Glucuronide + H2O → benzoate + D-glucuronate + H+  (cytosol)
   Genes: 749537.3.4706_56.peg

56. Chloramphenicol Microbiota nitroreduction, periplasmatic (CAP_NRepp)
   Chloramphenicol [periplasm] + H+ [cytosol] + NADPH [cytosol] ⇌ H2O [cytosol] + NADP+ [cytosol] + Nitrosochloramphenicol [periplasm]

57. S-carboxy ibuprofen beta-glucuronidase (CARIBUP_S_GLCAASE)
   S-carboxy ibuprofen glucuronide + H2O → S-carboxy ibuprofen + D-glucuronate + H+  (cytosol)
   Genes: 749537.3.4706_56.peg

58. Carbamazepine Glucuronide beta-glucuronidase (CBZ_GLC_GLCAASE)
   Carbamazepine Glucuronide + H2O → Carbamazepine + D-glucuronate  (cytosol)
   Genes: 749537.3.4706_56.peg

59. Cytochrome Cbb3 oxidase (Ubiquinol), periplasmatic (CCOuqpp)
   4 H+ [cytosol] + 0.5 O2 [cytosol] + Ubiquinol-8 [cytosol] → H2O [cytosol] + 4 H+ [periplasm] + Ubiquinone-8 [cytosol]

60. CD6168 Glucuronide beta-glucuronidase (CD6168_GLC_GLCAASE)
   CD6168 Glucuronide + H2O → CD6168 + D-glucuronate + 2 H+  (cytosol)
   Genes: 749537.3.4706_56.peg

61. Chloramphenicol 3-Glucuronide beta-glucuronidase (CHLPHNCL_GLC_GLCAASE)
   Chloramphenicol 3-Glucuronide + H2O → Chloramphenicol + D-glucuronate  (cytosol)
   Genes: 749537.3.4706_56.peg

62. Carboxycelecoxib Glucuronide beta-glucuronidase (CLCXB_C_GLC_GLCAASE)
   Carboxycelecoxib Glucuronide + H2O → Carboxycelecoxib + D-glucuronate + H+  (cytosol)
   Genes: 749537.3.4706_56.peg

63. Celecoxib Glucuronide beta-glucuronidase (CLCXB_GLC_GLCAASE)
   Celecoxib Glucuronide + H2O → Celecoxib + D-glucuronate  (cytosol)
   Genes: 749537.3.4706_56.peg

64. Clopidogrel Acyl-Beta-D-Glucuronide beta-glucuronidase (CLOBI_GLC_GLCAASE)
   Clopidogrel Acyl-Beta-D-Glucuronide + H2O → Clopidogrel Carboxylic Acid + D-glucuronate  (cytosol)
   Genes: 749537.3.4706_56.peg

65. cerivastatin-M1-glucuronide beta-glucuronidase (CVM1GLUC_GLCAASE)
   cerivastatin-M1-glucuronide + H2O → cerivastatin-M1 + D-glucuronate  (cytosol)
   Genes: 749537.3.4706_56.peg

66. cerivastatin-M23-glucuronide beta-glucuronidase (CVM23GLUC_GLCAASE)
   cerivastatin-M23-glucuronide + H2O → cerivastatin-M23 + D-glucuronate  (cytosol)
   Genes: 749537.3.4706_56.peg

67. Clonazepam Microbiota nitroreduction, periplasmatic (CZP_NRepp)
   Clonazepam [periplasm] + 3 H+ [cytosol] + 3 NADPH [cytosol] ⇌ 7-Aminoclonazepam [periplasm] + 2 H2O [cytosol] + 3 NADP+ [cytosol]

68. Deaminated Amiodarone Glucuronide (M14) beta-glucuronidase (DAA_GLC_GLCAASE)
   Deaminated Amiodarone Glucuronide (M14) + H2O → Deaminated Amiodarone (M5) + D-glucuronate  (cytosol)
   Genes: 749537.3.4706_56.peg

69. Diclofenac Acyl Glucuronide beta-glucuronidase (DCF_GLC_GLCAASE)
   Diclofenac Acyl Glucuronide + H2O → Diclofenac + D-glucuronate + H+  (cytosol)
   Genes: 749537.3.4706_56.peg

70. Di-N-Desethylamiodarone Glucuronide Conjugate (DDEA_Glc) beta-glucuronidase (DDEA_GLC_GLCAASE)
   Di-N-Desethylamiodarone Glucuronide Conjugate (DDEA_Glc) + H2O → Di-N-Desethylamiodarone (DDEA) + D-glucuronate  (cytosol)
   Genes: 749537.3.4706_56.peg

71. Desmethylastemozole Glucuronide beta-glucuronidase (DES_ASTZL_GLC_GLCAASE)
   Desmethylastemozole Glucuronide + H2O → Desmethylastemizole + D-glucuronate  (cytosol)
   Genes: 749537.3.4706_56.peg

72. Digoxin 16-Glucuronide beta-glucuronidase (DIGOXIN_GLC_GLCAASE)
   Digoxin 16-Glucuronide + H2O → Digoxin + D-glucuronate + H+  (cytosol)
   Genes: 749537.3.4706_56.peg

73. Deleobuvir Glucuronide beta-glucuronidase (DLB_GLC_GLCAASE)
   Deleobuvir Glucuronide + H2O → Deleobuvir + D-glucuronate + 2 H+  (cytosol)
   Genes: 749537.3.4706_56.peg

74. Donepezil Metabolite M11 beta-glucuronidase (DNPZ_M11_GLCAASE)
   Donepezil Metabolite M11 + H2O → 6-O-Desmethyldonepezil + D-glucuronate  (cytosol)
   Genes: 749537.3.4706_56.peg

75. Donepezil Metabolite M12 beta-glucuronidase (DNPZ_M12_GLCAASE)
   Donepezil Metabolite M12 + H2O → 5-O-Desmethyl Donepezil + D-glucuronate  (cytosol)
   Genes: 749537.3.4706_56.peg

76. Donepezil Metabolite M13 beta-glucuronidase (DNPZ_M13_GLCAASE)
   Donepezil Metabolite M13 + H2O → Donepezil Metabolite M9 + D-glucuronate  (cytosol)
   Genes: 749537.3.4706_56.peg

77. Donepezil Metabolite M14 beta-glucuronidase (DNPZ_M14_GLCAASE)
   Donepezil Metabolite M14 + H2O → Donepezil Metabolite M9 + D-glucuronate  (cytosol)
   Genes: 749537.3.4706_56.peg

78. Etravarine Dihydroxylated Glucuronide beta-glucuronidase (DOH_ETR_GLC_GLCAASE)
   Etravarine Dihydroxylated Glucuronide + H2O → Etravarine Dihydroxylated (M4, M5, M6) + D-glucuronate + H+  (cytosol)
   Genes: 749537.3.4706_56.peg

79. Dihydroxyvoriconazole Glucuronide beta-glucuronidase (DOH_VCZ_GLC_GLCAASE)
   Dihydroxyvoriconazole Glucuronide + H2O → Dihydroxyvoriconazole + D-glucuronate + H+  (cytosol)
   Genes: 749537.3.4706_56.peg

80. Dextrorphan O-Glucuronide beta-glucuronidase (DXO_GLC_GLCAASE)
   Dextrorphan O-Glucuronide + H2O → Dextrorphan + D-glucuronate + H+  (cytosol)
   Genes: 749537.3.4706_56.peg

81. Efavirenz Glucuronide beta-glucuronidase (EFV_GLC_GLCAASE)
   Efavirenz Glucuronide + H2O → Efavirenz + D-glucuronate + H+  (cytosol)
   Genes: 749537.3.4706_56.peg

82. Eltrombopag Glucuronide (M2) beta-glucuronidase (ELTR_GLC_GLCAASE)
   Eltrombopag Glucuronide (M2) + H2O → Eltrombopag + D-glucuronate + H+  (cytosol)
   Genes: 749537.3.4706_56.peg

83. Eltrombopag M4 (Glucuronide Conjugate) beta-glucuronidase (ELTR_M4_GLCAASE)
   Eltrombopag M4 (Glucuronide Conjugate) + H2O → D-glucuronate + H+ + Sb_Y (Intermediate Of M4)  (cytosol)
   Genes: 749537.3.4706_56.peg

84. Estradiol-17-glucuronide beta-glucuronidase (ESTRADIOLGLC_GLCAASE)
   17beta-estradiol 3-glucosiduronic acid + H2O → Estradiol c + D-glucuronate + H+  (cytosol)
   Genes: 749537.3.4706_56.peg

85. Estriol-16-glucuronide beta-glucuronidase (ESTRIOLGLC_GLCAASE)
   16-Glucuronide-estriol + H2O → Estriol c + D-glucuronate + H+  (cytosol)
   Genes: 749537.3.4706_56.peg

86. Estrone-3-glucuronide beta-glucuronidase (ESTRONEGLC_GLCAASE)
   estrone 3-glucosiduronic acid + H2O → Estrone cytosol + D-glucuronate + H+  (cytosol)
   Genes: 749537.3.4706_56.peg

87. Ezetimibe Glucuronide beta-glucuronidase (EZTMB_GLC_GLCAASE)
   Ezetimibe Glucuronide + H2O → Ezetimibe + D-glucuronate  (cytosol)
   Genes: 749537.3.4706_56.peg

88. Cytosine Deaminase (5-Fluorocytosine) (FCSND)
   5-Fluorocytosine + H2O + H+ → 5-Fluorouracil + Ammonium  (cytosol)
   Genes: 749537.3.21.peg

89. Cytosine Deaminase (5-Fluorocytosine), periplasmatic (FCSNDepp)
   5-Fluorocytosine + H2O + H+ → 5-Fluorouracil + Ammonium  (periplasm)

90. fluvstatin-glucuronide beta-glucuronidase (FVSGLUC_GLCAASE)
   fluvstatin-glucuronide + H2O → fluvastatin + D-glucuronate  (cytosol)
   Genes: 749537.3.4706_56.peg

91. des-isopropyl-dihydro-fluvastatin-tetranor-glucuronide beta-glucuronidase (FVSTETGLU_GLCAASE)
   des-isopropyl-dihydro-fluvastatin-tetranor-glucuronide + H2O → des-isopropyl-dihydro-fluvastatin-tetranor + D-glucuronate  (cytosol)
   Genes: 749537.3.4706_56.peg

92. Galantamine Glucuronide beta-glucuronidase (GLTMN_GLC_GLCAASE)
   Galantamine Glucuronide + H2O → D-glucuronate + Galantamine  (cytosol)
   Genes: 749537.3.4706_56.peg

93. Gemfibrozil 1-O-Beta-Glucuronide beta-glucuronidase (GMFL_GLC_GLCAASE)
   Gemfibrozil 1-O-Beta-Glucuronide + H2O → D-glucuronate + Gemfibrozil + H+  (cytosol)
   Genes: 749537.3.4706_56.peg

94. M3 Glucuronide beta-glucuronidase (GMFL_MIII_GLC_GLCAASE)
   M3 Glucuronide + H2O → D-glucuronate + Gemfibrozil M3 (Benzoic Acid Metabolite) + H+  (cytosol)
   Genes: 749537.3.4706_56.peg

95. M2 Glucuronide beta-glucuronidase (GMFL_MII_GLC_GLCAASE)
   M2 Glucuronide + H2O → D-glucuronate + Gemfibrozil M2 (Benzyl Alcohol Metabolite) + H+  (cytosol)
   Genes: 749537.3.4706_56.peg

96. M1 Glucuronide beta-glucuronidase (GMFL_MI_GLC_GLCAASE)
   M1 Glucuronide + H2O → D-glucuronate + Gemfibrozil M1 (4-Ring Hydroxylated Metabolite) + H+  (cytosol)
   Genes: 749537.3.4706_56.peg

97. glucuronide-thiomethyl-acetaminophen conjugate beta-glucuronidase (GTACMP_GLCAASE)
   glucuronide-thiomethyl-acetaminophen conjugate + H2O → D-glucuronate + thiomethyl-conjugate-acetaminophen  (cytosol)
   Genes: 749537.3.4706_56.peg

98. H+/K+ Gastric/Non-Gastric P-ATPase And ABC ATPase, periplasmatic (HKtpp), EC 3.6.3.10, 3.6.3.12
   ATP [cytosol] + H2O [cytosol] + potassium [periplasm] → ADP [cytosol] + H+ [periplasm] + potassium [cytosol] + phosphate [cytosol]

99. Hesperetin 3 7-Diglucuronide beta-glucuronidase (HST_37_DIGLC_GLCAASE)
   H2O + Hesperetin 3,7-Diglucuronide → D-glucuronate + Hesperetin 7-O-Glucuronide (Aglycone Of Hesperidin)  (cytosol)
   Genes: 749537.3.4706_56.peg

100. Hesperetin 7-O-Glucuronide (Aglycone Of Hesperidin) beta-glucuronidase (HST_7_GLC_GLCAASE)
   H2O + Hesperetin 7-O-Glucuronide (Aglycone Of Hesperidin) → D-glucuronate + Hesperetin  (cytosol)
   Genes: 749537.3.4706_56.peg

101. Hesperetin 3 7-Diglucuronide beta-glucuronidase (HST_37_DIGLC_GLCAASE2)
   H2O + Hesperetin 3,7-Diglucuronide → D-glucuronate + Hesperetin 3-O-Glucuronide (Aglycone Of Hesperidin)  (cytosol)
   Genes: 749537.3.4706_56.peg

102. Hesperetin 3-O-Glucuronide (Aglycone Of Hesperidin) beta-glucuronidase (HST_3_GLC_GLCAASE)
   H2O + Hesperetin 3-O-Glucuronide (Aglycone Of Hesperidin) → D-glucuronate + Hesperetin  (cytosol)
   Genes: 749537.3.4706_56.peg

103. Hesperetin 3-O-Glucuronide 7-Sulfate beta-glucuronidase (HST_3GLC_7S_GLCAASE)
   H2O + Hesperetin 3-O-Glucuronide 7-Sulfate → D-glucuronate + H+ + Hesperetin 7-O-Sulfate  (cytosol)
   Genes: 749537.3.4706_56.peg

104. Hesperetin 7-O-Glucuronide 3-Sulfate beta-glucuronidase (HST_7GLC_3S_GLCAASE)
   H2O + Hesperetin 7-O-Glucuronide 3-Sulfate → D-glucuronate + H+ + Hesperetin 3-O-Sulfate  (cytosol)
   Genes: 749537.3.4706_56.peg

105. ibuprofen acyl glucuronide beta-glucuronidase (IBUPGLUC_GLCAASE)
   H2O + ibuprofen acyl glucuronide → D-glucuronate + H+ + ibuprofen-S  (cytosol)
   Genes: 749537.3.4706_56.peg

106. Indomethacin Glucuronide beta-glucuronidase (IMN_GLC_GLCAASE)
   H2O + Indomethacin Glucuronide → D-glucuronate + H+ + Indomethacin  (cytosol)
   Genes: 749537.3.4706_56.peg

107. Indanyl Glucuronide M1 beta-glucuronidase (INV_M1_GLCAASE)
   H2O + Indanyl Glucuronide M1 → D-glucuronate + H+ + Indinavir  (cytosol)
   Genes: 749537.3.4706_56.peg

108. 5-aminosalicylic acid acetylation (ISNZDAc)
   Acetyl-CoA + Isoniazid ⇌ N-Acetylisoniazid + CoA  (cytosol)
   Genes: 749537.3.2514_48.peg

109. Isosorbide 5-Mononitrate 2-Beta-D-Glucuronide beta-glucuronidase (ISOSORBIDE_5MN_GLC_GLCAASE)
   H2O + Isosorbide 5-Mononitrate 2-Beta-D-Glucuronide → D-glucuronate + Isosorbide 5-Mononitrate  (cytosol)
   Genes: 749537.3.4706_56.peg

110. Ketoprofen Glucuronide beta-glucuronidase (KPROFEN_GLC_GLCAASE)
   H2O + Ketoprofen Glucuronide → D-glucuronate + H+ + Ketoprofen (2-(3-Benzoylphenyl)Propionic Acid)  (cytosol)
   Genes: 749537.3.4706_56.peg

111. Losartan-N1-glucuronide beta-glucuronidase (LSTN1GLUC_GLCAASE)
   H2O + Losartan-N1-glucuronide → D-glucuronate + H+ + Losartan  (cytosol)
   Genes: 749537.3.4706_56.peg

112. Losartan-M4 (glucuronide derivative) beta-glucuronidase (LSTNM4_GLCAASE)
   H2O + Losartan-M4 (glucuronide derivative) → D-glucuronate + H+ + Losartan-E3174/ losartan-M6  (cytosol)
   Genes: 749537.3.4706_56.peg

113. Losartan-N2-glucuronide / Losartan-M7 beta-glucuronidase (LSTNM7_GLCAASE)
   H2O + Losartan-N2-glucuronide / Losartan-M7 → D-glucuronate + H+ + Losartan  (cytosol)
   Genes: 749537.3.4706_56.peg

114. Midazolam-glucuronide beta-glucuronidase (MDZGLC_GLCAASE)
   H2O + Midazolam-Glucuronide → D-glucuronate + H+ + Midazolam  (cytosol)
   Genes: 749537.3.4706_56.peg

115. Midazolam Glucuronide beta-glucuronidase (MDZ_GLC_GLCAASE)
   H2O + Midazolam Glucuronide → D-glucuronate + Midazolam  (cytosol)
   Genes: 749537.3.4706_56.peg

116. Misonidazole Glucuronide beta-glucuronidase (MISO_GLC_GLCAASE)
   H2O + Misonidazole Glucuronide → D-glucuronate + Misonidazole  (cytosol)
   Genes: 749537.3.4706_56.peg

117. Morphine 3-Glucuronide beta-glucuronidase (MRPHN_3GLC_GLCAASE)
   H2O + Morphine 3-Glucuronide → D-glucuronate + H+ + Morphine  (cytosol)
   Genes: 749537.3.4706_56.peg

118. Morphine 6-Glucuronide beta-glucuronidase (MRPHN_6GLC_GLCAASE)
   H2O + Morphine 6-Glucuronide → D-glucuronate + H+ + Morphine  (cytosol)
   Genes: 749537.3.4706_56.peg

119. Metronidazole Beta-D-Glucuronide beta-glucuronidase (MTZ_GLC_GLCAASE)
   H2O + Metronidazole Beta-D-Glucuronide → D-glucuronate + Metronidazole  (cytosol)
   Genes: 749537.3.4706_56.peg

120. Nisoldipine (M5) Glucuronide beta-glucuronidase (NSLDP_M5_GLC_GLCAASE)
   H2O + Nisoldipine (M5) Glucuronide → D-glucuronate + H+ + Nisoldipine (M5)  (cytosol)
   Genes: 749537.3.4706_56.peg

121. Norverapamil Glucuronide beta-glucuronidase (NVERP_GLC_GLCAASE)
   H2O + H+ + Norverapamil Glucuronide → D-glucuronate + Norverapamil  (cytosol)
   Genes: 749537.3.4706_56.peg

122. beta-glucuronidase reaction product export Norverapamil, periplasmatic (NVERPtepp)
   Norverapamil [cytosol] → Norverapamil [periplasm]

123. Nitrazepam Microbiota nitroreduction, periplasmatic (NZP_NRepp)
   3 H+ [periplasm] + 3 NADPH [cytosol] + Nitrazepam, Benzalin, Neozepam [periplasm] ⇌ 7-Amino Nitrozepam [periplasm] + 2 H2O [periplasm] + 3 NADP+ [cytosol]

124. N-Hydroxylated Phenacetin Glucuronide beta-glucuronidase (N_OH_PHTN_GLC_GLCAASE)
   N-Hydroxylated Phenacetin Glucuronide + H2O → N-Hydroxylated Phenacetin + D-glucuronate  (cytosol)
   Genes: 749537.3.4706_56.peg

125. O-Desmethylepigalantamine Glucuronide beta-glucuronidase (ODSM_EGLTMN_GLC_GLCAASE)
   H2O + O-Desmethylepigalantamine Glucuronide → D-glucuronate + O-Desmethylepigalantamine  (cytosol)
   Genes: 749537.3.4706_56.peg

126. O-Desmethylgalantamine Glucuronide beta-glucuronidase (ODSM_GLTMN_GLC_GLCAASE)
   H2O + O-Desmethylgalantamine Glucuronide → D-glucuronate + O-Desmethylgalantamine  (cytosol)
   Genes: 749537.3.4706_56.peg

127. Etravarine Monohydroxylated Glucuronide (M7) beta-glucuronidase (OH_ETR_GLC_GLCAASE)
   H2O + Etravarine Monohydroxylated Glucuronide (M7) → D-glucuronate + H+ + Etravarine Monohydroxylated (M1, M2, M3)  (cytosol)
   Genes: 749537.3.4706_56.peg

128. Phenobarbital O-Glucuronide beta-glucuronidase (OH_PBL_GLC_GLCAASE)
   H2O + Phenobarbital O-Glucuronide → D-glucuronate + P-Hydroxyphenobarbital  (cytosol)
   Genes: 749537.3.4706_56.peg

129. 3-(3-Hydroxyphenyl)Propionate Glucuronide beta-glucuronidase (PHPPA_GLC_GLCAASE)
   H2O + 3-(3-Hydroxyphenyl)Propionate Glucuronide → D-glucuronate + p-hydroxyphenylpropionic acid  (cytosol)
   Genes: 749537.3.4706_56.peg

130. Phenacetin Glucuronide beta-glucuronidase (PHTN_GLC_GLCAASE)
   H2O + Phenacetin Glucuronide → N-Hydroxylated Phenacetin + D-glucuronate  (cytosol)
   Genes: 749537.3.4706_56.peg

131. Probenecid Acyl Beta-D-Glucuronide beta-glucuronidase (PROB_GLC_GLCAASE)
   H2O + Probenecid Acyl Beta-D-Glucuronide → D-glucuronate + H+ + Probenecid  (cytosol)
   Genes: 749537.3.4706_56.peg

132. Prontosil Glucuronide beta-glucuronidase (PRONT_GLC_GLCAASE)
   H2O + Prontosil Glucuronide → D-glucuronate + Prontosil  (cytosol)
   Genes: 749537.3.4706_56.peg

133. Propranolol Glucuronide beta-glucuronidase (PROPL_GLC_GLCAASE)
   H2O + Propranolol Glucuronide → D-glucuronate + Propranolol  (cytosol)
   Genes: 749537.3.4706_56.peg

134. Paroxetine Mii Glucuronide beta-glucuronidase (PRX_MII_GLC_GLCAASE)
   H2O + Paroxetine Mii Glucuronide → D-glucuronate + H+ + Paroxetine Mii  (cytosol)
   Genes: 749537.3.4706_56.peg

135. Paroxetine Mi Glucuronide beta-glucuronidase (PRX_MI_GLC_GLCAASE)
   H2O + Paroxetine Mi Glucuronide → D-glucuronate + H+ + Paroxetine Mi  (cytosol)
   Genes: 749537.3.4706_56.peg

136. pitavastatin-glucuronide beta-glucuronidase (PTVSTGLUC_GLCAASE)
   2 H2O + pitavastatin-glucuronide → 2 D-glucuronate + 2 H+ + pitavastatin  (cytosol)
   Genes: 749537.3.4706_56.peg

137. pravastatin glucuronide beta-glucuronidase (PVSGLUC_GLCAASE)
   H2O + pravastatin glucuronide → D-glucuronate + pravastatin  (cytosol)
   Genes: 749537.3.4706_56.peg

138. Lactam N-Glucuronide Of R406 beta-glucuronidase (R406_GLC_GLCAASE)
   H2O + Lactam N-Glucuronide Of R406 → D-glucuronate + H+ + R406  (cytosol)
   Genes: 749537.3.4706_56.peg

139. Glucuronide R529 beta-glucuronidase (R529_GLC_GLCAASE)
   H2O + Glucuronide R529 → D-glucuronate + H+ + R529  (cytosol)
   Genes: 749537.3.4706_56.peg

140. Regorafenib-glucuronide beta-glucuronidase (REGFNB_GLC_GLCAASE)
   H2O + regorafenib-N-ß-glucuronide → D-glucuronate + H+ + Regorafenib  (cytosol)
   Genes: 749537.3.4706_56.peg

141. Repaglinide Acyl-Beta-D-Glucuronide beta-glucuronidase (REP_GLC_GLCAASE)
   H2O + Repaglinide Acyl-Beta-D-Glucuronide → D-glucuronate + H+ + Repaglinide  (cytosol)
   Genes: 749537.3.4706_56.peg

142. SKF 104557 Carbamyl Glucuronide beta-glucuronidase (RPN_104557_CB_GLC_GLCAASE)
   H2O + SKF 104557 Carbamyl Glucuronide → CO2 + D-glucuronate + H+ + SKF 104557 (N-Despropyl Ropinirole)  (cytosol)
   Genes: 749537.3.4706_56.peg

143. SKF 96990 Glucuronide beta-glucuronidase (RPN_96990_GLC_GLCAASE)
   H2O + SKF 96990 Glucuronide → D-glucuronate + SKF 96990  (cytosol)
   Genes: 749537.3.4706_56.peg

144. SKF 89124 Glucuronide beta-glucuronidase (RPN_OH_GLC_GLCAASE)
   H2O + SKF 89124 Glucuronide → D-glucuronate + Hydroxy Ropinirole  (cytosol)
   Genes: 749537.3.4706_56.peg

145. rosuvastatin-glucuronide beta-glucuronidase (RSVGLUC_GLCAASE)
   2 H2O + rosuvastatin-glucuronide → 2 D-glucuronate + 2 H+ + rosuvastatin  (cytosol)
   Genes: 749537.3.4706_56.peg

146. R-6-Hydroxywarfarin Glucuronate beta-glucuronidase (R_6OH_WARF_GLC_GLCAASE)
   R-6-Hydroxywarfarin Glucuronate + H2O → R-6-Hydroxywarfarin + D-glucuronate + 2 H+  (cytosol)
   Genes: 749537.3.4706_56.peg

147. R-7-Hydroxy Warfarin Glucuronate beta-glucuronidase (R_7OH_WARF_GLC_GLCAASE)
   R-7-Hydroxy Warfarin Glucuronate + H2O → R-7-Hydroxywarfarin + D-glucuronate + 2 H+  (cytosol)
   Genes: 749537.3.4706_56.peg

148. R-8-Hydroxywarfarin Glucuronate beta-glucuronidase (R_8OH_WARF_GLC_GLCAASE)
   R-8-Hydroxywarfarin Glucuronate + H2O → R-8-Hydroxywarfarin + D-glucuronate + 2 H+  (cytosol)
   Genes: 749537.3.4706_56.peg

149. SCH 488128 beta-glucuronidase (SCH_488128_GLCAASE)
   H2O + SCH 488128 → Ezetimibe + D-glucuronate  (cytosol)
   Genes: 749537.3.4706_56.peg

150. SCH 57871 Glucuronide beta-glucuronidase (SCH_57871_GLC_GLCAASE)
   H2O + SCH 57871 Glucuronide → D-glucuronate + SCH 57871  (cytosol)
   Genes: 749537.3.4706_56.peg

151. Selenate reductase (2-demethylmenaquinone), periplasmatic (SELRdmqpp)
   2-Demethylmenaquinol 8 [cytosol] + selenate [periplasm] → 2-Demethylmenaquinone 8 [cytosol] + H2O [periplasm] + selenite [periplasm]

152. Selenate reductase (Menaquinol), periplasmatic (SELRmqpp)
   Menaquinol 8 [cytosol] + selenate [periplasm] → H2O [periplasm] + Menaquinone 8 [cytosol] + selenite [periplasm]

153. Nw 1689 Acyl Glucuronide beta-glucuronidase (SFND_1689_GLC_GLCAASE)
   H2O + Nw 1689 Acyl Glucuronide → D-glucuronate + H+ + Nw 1689 (N-Dealkylated Safinamide)  (cytosol)
   Genes: 749537.3.4706_56.peg

154. Sulfathiazole Glucuronide beta-glucuronidase (SFTZ_GLC_GLCAASE)
   H2O + Sulfathiazole Glucuronide → D-glucuronate + Sulfathiazole  (cytosol)
   Genes: 749537.3.4706_56.peg

155. simvastatin-acyl-glucuronide beta-glucuronidase (SIMVGLUC_GLCAASE)
   H2O + simvastatin-acyl-glucuronide → D-glucuronate + H+ + simvastatin dihydroxy acid form  (cytosol)
   Genes: 749537.3.4706_56.peg

156. 2-Sulfamoylacetylphenol Glucuronide beta-glucuronidase (SMAP_GLC_GLCAASE)
   H2O + 2-Sulfamoylacetylphenol Glucuronide → D-glucuronate + H+ + 2-Sulfamoylacetylphenol  (cytosol)
   Genes: 749537.3.4706_56.peg

157. SN38 glucuronide beta-glucuronidase (SN38G_GLCAASE)
   H2O + SN38 glucuronide → D-glucuronate + H+ + SN-38  (cytosol)
   Genes: 749537.3.4706_56.peg

158. Sulfinpyrazone Glucuronide beta-glucuronidase (SPZ_GLC_GLCAASE)
   H2O + Sulfinpyrazone Glucuronide → D-glucuronate + Sulfinpyrazone  (cytosol)
   Genes: 749537.3.4706_56.peg

159. Sulfinpyrazone Sulfone Glucuronide beta-glucuronidase (SPZ_SFN_GLC_GLCAASE)
   H2O + Sulfinpyrazone Sulfone Glucuronide → D-glucuronate + Sulfinpyrazone Sulfone  (cytosol)
   Genes: 749537.3.4706_56.peg

160. Sitagliptin M3 (Ether Glucuronide Conjugate Of A Hydroxylated Derivative) beta-glucuronidase (STG_M3_GLCAASE)
   H2O + Sitagliptin M3 (Ether Glucuronide Conjugate Of A Hydroxylated Derivative) → D-glucuronate + Sitagliptin  (cytosol)
   Genes: 749537.3.4706_56.peg

161. Sitagliptin M4 (N-Carbomyl Glucuronide Conjugate) beta-glucuronidase (STG_M4_GLCAASE)
   H2O + H+ + Sitagliptin M4 (N-Carbomyl Glucuronide Conjugate) → CO2 + D-glucuronate + Sitagliptin  (cytosol)
   Genes: 749537.3.4706_56.peg

162. S-4-Hydroxywarfarin Glucuronate beta-glucuronidase (S_4OH_WARF_GLC_GLCAASE)
   S-4-Hydroxywarfarin Glucuronate + H2O → S-4-Hydroxywarfarin + D-glucuronate + 2 H+  (cytosol)
   Genes: 749537.3.4706_56.peg

163. S-6-Hydroxywarfarin Glucuronate beta-glucuronidase (S_6OH_WARF_GLC_GLCAASE)
   S-6-Hydroxywarfarin Glucuronate + H2O → S-6-Hydroxywarfarin + D-glucuronate + 2 H+  (cytosol)
   Genes: 749537.3.4706_56.peg

164. N-(2-Methyl-3-Chlorophenyl)-Anthranilic Acid beta-glucuronidase (TAT_GLCAASE)
   H2O + N-(2-Methyl-3-Chlorophenyl)-Anthranilic Acid → D-glucuronate + H+ + Tolfenamic Acid  (cytosol)
   Genes: 749537.3.4706_56.peg

165. Troglitazone Glucuronide beta-glucuronidase (TGZ_GLC_GLCAASE)
   H2O + Troglitazone Glucuronide → D-glucuronate + Troglitazone  (cytosol)
   Genes: 749537.3.4706_56.peg

166. NAD(P) transhydrogenase, periplasmatic (THD2pp), EC 1.6.1.1
   2 H+ [periplasm] + NADH [cytosol] + NADP+ [cytosol] → 2 H+ [cytosol] + NAD+ [cytosol] + NADPH [cytosol]

167. N-(2-Hydroxymethyl-3-Chlorophenyl)-Anthranilic Acid beta-glucuronidase (TLF_A_M1_GLCAASE)
   H2O + N-(2-Hydroxymethyl-3-Chlorophenyl)-Anthranilic Acid → D-glucuronate + H+ + Tolfenamic Acid 2  (cytosol)
   Genes: 749537.3.4706_56.peg

168. N-(2-Hydroxymethyl-3-Chloro-4-Hydroxyphenyl)-Anthranilic Acid beta-glucuronidase (TLF_A_M2_GLCAASE)
   H2O + N-(2-Hydroxymethyl-3-Chloro-4-Hydroxyphenyl)-Anthranilic Acid → D-glucuronate + H+ + Tolfenamic Acid 2A  (cytosol)
   Genes: 749537.3.4706_56.peg

169. N-(2-Formyl-3-Chlorophenyl) Anthranilic Acid beta-glucuronidase (TLF_A_M3_GLCAASE)
   H2O + N-(2-Formyl-3-Chlorophenyl) Anthranilic Acid → D-glucuronate + H+ + Tolfenamic Acid 3  (cytosol)
   Genes: 749537.3.4706_56.peg

170. Tolfenamic Acid M4A beta-glucuronidase (TLF_A_M4A_GLCAASE)
   H2O + Tolfenamic Acid M4A → D-glucuronate + H+ + Tolfenamic Acid 1A  (cytosol)
   Genes: 749537.3.4706_56.peg

171. N-(2-Methyl-3- Chloro-4-Hydroxyphenyl)-Anthranilic Acid beta-glucuronidase (TLF_A_M4_GLCAASE)
   H2O + N-(2-Methyl-3- Chloro-4-Hydroxyphenyl)-Anthranilic Acid → D-glucuronate + H+ + Tolfenamic Acid 1A  (cytosol)
   Genes: 749537.3.4706_56.peg

172. Tolfenamic Acid M5A beta-glucuronidase (TLF_A_M5A_GLCAASE)
   H2O + Tolfenamic Acid M5A → D-glucuronate + Tolfenamic Acid 1B  (cytosol)
   Genes: 749537.3.4706_56.peg

173. Tolfenamic Acid M5B beta-glucuronidase (TLF_A_M5B_GLCAASE)
   H2O + Tolfenamic Acid M5B → D-glucuronate + N-(2-Methyl-3-Chloro-5-Hydroxyphenyl)-Anthranilic Acid  (cytosol)
   Genes: 749537.3.4706_56.peg

174. N-(2-Methyl-3-Chloro-5-Hydroxyphenyl)-Anthranilic Acid beta-glucuronidase (TLF_A_M5_GLCAASE)
   H2O + N-(2-Methyl-3-Chloro-5-Hydroxyphenyl)-Anthranilic Acid → D-glucuronate + H+ + Tolfenamic Acid 1B  (cytosol)
   Genes: 749537.3.4706_56.peg

175. N-(2-Carboxy-3-Chlorophenyl)-Anthranilic Acid beta-glucuronidase (TLF_A_M6_GLCAASE)
   H2O + N-(2-Carboxy-3-Chlorophenyl)-Anthranilic Acid → D-glucuronate + H+ + Tolfenamic Acid 4  (cytosol)
   Genes: 749537.3.4706_56.peg

176. N-(2-Methyl-3-Chloro-4-Metoxyphenyl)-Anthranilic Acid beta-glucuronidase (TLF_A_M9_GLCAASE)
   H2O + N-(2-Methyl-3-Chloro-4-Metoxyphenyl)-Anthranilic Acid → D-glucuronate + H+ + Tolfenamic Acid 1X  (cytosol)
   Genes: 749537.3.4706_56.peg

177. Telmisartan Glucuronide beta-glucuronidase (TLMS_GLC_GLCAASE)
   H2O + Telmisartan Glucuronide → D-glucuronate + H+ + Telmisartan  (cytosol)
   Genes: 749537.3.4706_56.peg

178. Tolcapone N-Acetyl Amino Glucuronide beta-glucuronidase (TOLCP_AC_GLC_GLCAASE)
   H2O + Tolcapone N-Acetyl Amino Glucuronide → D-glucuronate + Tolcapone N-Acetyl Amino Metabolite  (cytosol)
   Genes: 749537.3.4706_56.peg

179. Tolcapone Amine Glucuronide beta-glucuronidase (TOLCP_AM_GLC_GLCAASE)
   H2O + Tolcapone Amine Glucuronide → D-glucuronate + Tolcapone Amine Derivative  (cytosol)
   Genes: 749537.3.4706_56.peg

180. Tolcapone 3-Beta-D-Glucuronide beta-glucuronidase (TOLCP_GLC_GLCAASE)
   H2O + Tolcapone 3-Beta-D-Glucuronide → D-glucuronate + Tolcapone  (cytosol)
   Genes: 749537.3.4706_56.peg

181. Tempol 1-O-Glucuronide And 4-O-Glucoside beta-glucuronidase (TPNO_1GLC_4G_GLCAASE)
   H2O + Tempol 1-O-Glucuronide And 4-O-Glucoside → D-glucuronate + H+ + Tempol 4-O-Glucoside  (cytosol)
   Genes: 749537.3.4706_56.peg

182. Tempol 4-O-Glucuronide beta-glucuronidase (TPNO_4GLC_GLCAASE)
   H2O + Tempol 4-O-Glucuronide → D-glucuronate + H+ + Tempol Hydroxylamine  (cytosol)
   Genes: 749537.3.4706_56.peg

183. thiomethyl-sulphoxide-acetaminophen-glucuronide beta-glucuronidase (TSACMGLUC_GLCAASE)
   H2O + thiomethyl-sulphoxide-acetaminophen-glucuronide → D-glucuronate + thiomethyl-sulphoxide-conjugate-acetaminophen  (cytosol)
   Genes: 749537.3.4706_56.peg

184. Eltrombopag M3 (Glucuronide Conjugate) beta-glucuronidase (ELTR_M3_GLCAASE)
   2 S-Adenosyl-L-homocysteine + Eltrombopag M3 (Glucuronide Conjugate) + 4 H+ + 2 NADH → 2 S-Adenosyl-L-methionine + D-glucuronate + 2 NAD+ + Sb-611855 (Intermediate Of M3)  (cytosol)
   Genes: 749537.3.4706_56.peg

185. glucuronide-conjugate of 3-methoxy-acetaminophen beta-glucuronidase (GLC3MEACP_GLCAASE)
   S-Adenosyl-L-methionine + glucuronide-conjugate of 3-methoxy-acetaminophen + H2O → 3-methoxy-acetaminophen + S-Adenosyl-L-homocysteine + D-glucuronate + H+  (cytosol)
   Genes: 749537.3.4706_56.peg

Genes: 749537.3.4706_56.peg, 749537.3.2427_36.peg, 749537.3.2514_48.peg, 749537.3.21.peg